AGORA2 Escherichia coli DEC8A: Terpenoid backbone biosynthesis
Organism: Escherichia coli DEC8A
20 reactions and 16 genes.

reaction | equation | compartment | EC | gene rule | PMID
DXPS: 1-deoxy-D-xylulose 5-phosphate synthase | Glyceraldehyde 3-phosphate + H+ + Pyruvate -> CO2 + 1-deoxy-D-xylulose 5-phosphate | cytosol | 4.1.3.37 | 868170.3.572.peg | -
DXPRIr: 1-deoxy-D-xylulose reductoisomerase, reversible | 1-deoxy-D-xylulose 5-phosphate + H+ + NADPH <-> 2-C-methyl-D-erythritol 4-phosphate + NADP+ | cytosol | 1.1.1.267 | ECDEC8A_RS24690 or WP_000811949.1 | -
MEPCT: 2-C-methyl-D-erythritol 4-phosphate cytidylyltransferase | 2-C-methyl-D-erythritol 4-phosphate + CTP + H+ -> 4-(cytidine 5-diphospho)-2-C-methyl-D-erythritol + Diphosphate | cytosol | 2.7.7.60 | WP_000246138.1 or ECDEC8A_RS11300 | -
CDPMEK: 4-(cytidine 5-diphospho)-2-C-methyl-D-erythritol kinase | 4-(cytidine 5-diphospho)-2-C-methyl-D-erythritol + ATP -> 2-phospho-4-(cytidine 5-diphospho)-2-C-methyl-D-erythritol + ADP + H+ | cytosol | 2.7.1.148 | ECDEC8A_RS19195 | -
MECDPS: 2-C-methyl-D-erythritol 2,4-cyclodiphosphate synthase | 2-phospho-4-(cytidine 5-diphospho)-2-C-methyl-D-erythritol -> 2-C-methyl-D-erythritol 2,4-cyclodiphosphate + CMP | cytosol | 4.6.1.12 | ECDEC8A_RS11305 or WP_001219242.1 | -
MECDPDH2: 2C-methyl-D-erythritol 2,4 cyclodiphosphate dehydratase | 2-C-methyl-D-erythritol 2,4-cyclodiphosphate + NADH -> 1-hydroxy-2-methyl-2-(E)-butenyl 4-diphosphate + H2O + NAD+ | cytosol | 1.17.7.1 | ECDEC8A_RS12445 | -
DMPPS: 1-hydroxy-2-methyl-2-(E)-butenyl 4-diphosphate reductase (dmpp) | 1-hydroxy-2-methyl-2-(E)-butenyl 4-diphosphate + H+ + NADH -> Dimethylallyl diphosphate + H2O + NAD+ | cytosol | 1.17.1.2 | WP_001166395.1 or ECDEC8A_RS25385 | -
DMADPMAT: Dimethylallyl-diphosphate:aspulvinone-E dimethylallyltransferase | Aspulvinone E + 2 Dimethylallyl diphosphate <-> Aspulvinone H + 2 Diphosphate | cytosol | - | ECDEC8A_RS01175 | -
DMPPS2r: 4-hydroxy-3-methylbut-2-enyl diphosphate reductase (NADP), reversible | 1-hydroxy-2-methyl-2-(E)-butenyl 4-diphosphate + H+ + NADPH <-> Dimethylallyl diphosphate + H2O + NADP+ | cytosol | 1.17.1.2 | WP_001166395.1 or ECDEC8A_RS25385 | -
LCNGDMAT: dimethylallyl-diphosphate:leachianone-G 2-dimethylallyltransferase | Dimethylallyl diphosphate + Leachianone G <-> Diphosphate + Sophoraflavanone G | cytosol | - | ECDEC8A_RS03910 | -
NGNDMAT: dimethylallyl-diphosphate:naringenin 8-dimethylallyltransferase | Dimethylallyl diphosphate + Naringenin <-> Flavaprenin + Diphosphate | cytosol | - | ECDEC8A_RS05225 | -
IPDPS: 1-hydroxy-2-methyl-2-(E)-butenyl 4-diphosphate reductase (ipdp) | 1-hydroxy-2-methyl-2-(E)-butenyl 4-diphosphate + H+ + NADH -> H2O + Isopentenyl diphosphate + NAD+ | cytosol | 1.17.1.2 | WP_001166395.1 or ECDEC8A_RS25385 | -
GGTT: geranylgeranyltranstransferase | 2-trans,6-trans,10-trans-geranylgeranyl diphosphate(3-) + Isopentenyl diphosphate -> all-trans-Pentaprenyl diphosphate + Diphosphate | cytosol | 2.5.1.81 | ECDEC8A_RS08980 | -
PPTT: trans-pentaprenyltranstransferase | Isopentenyl diphosphate + all-trans-Pentaprenyl diphosphate -> all-trans-Hexaprenyl diphosphate + Diphosphate | cytosol | 2.5.1.90 | ECDEC8A_RS08980 | -
HEXTT: trans-hexaprenyltranstransferase | all-trans-Hexaprenyl diphosphate + Isopentenyl diphosphate -> all-trans-Heptaprenyl diphosphate + Diphosphate | cytosol | 2.5.1.30 | ECDEC8A_RS08980 | -
HETT: all-trans-Heptaprenyltransferase | all-trans-Heptaprenyl diphosphate + Isopentenyl diphosphate -> all-trans-Octaprenyl diphosphate + Diphosphate | cytosol | 2.5.1.90 | ECDEC8A_RS08980 | -
PREN: prenyl transferase | Farnesyl diphosphate + 4 Isopentenyl diphosphate -> all-trans-Heptaprenyl diphosphate + 4 Diphosphate | cytosol | 2.5.1.30 | - | -
IPDPS2: isopentenyl-diphosphateNAD(P)+ oxidoreductase | 1-hydroxy-2-methyl-2-(E)-butenyl 4-diphosphate + H+ + NADPH -> H2O + Isopentenyl diphosphate + NADP+ | cytosol | 1.17.1.2 | WP_001166395.1 or ECDEC8A_RS25385 | -
PCYSOR: S-prenyl-L-cysteine:oxygen oxidoreductase | H2O + O2 + Prenyl-L-cysteine -> L-cysteine + Hydrogen peroxide + Prenal | cytosol | - | WP_001295196.1 | -
SDPNPT: solanesyl-diphosphate:4-hydroxybenzoate nonaprenyltransferase | 4-hydroxybenzoate + all-trans-Nonaprenyl diphosphate; solanesyl diphosphate <-> Nonaprenyl-4-hydroxybenzoate + Diphosphate | cytosol | - | ECDEC8A_RS01175 | -

Genes: ECDEC8A_RS19195, ECDEC8A_RS01175, WP_001166395.1, ECDEC8A_RS25385, ECDEC8A_RS24690, WP_000811949.1, 868170.3.572.peg, ECDEC8A_RS08980, ECDEC8A_RS03910, ECDEC8A_RS12445, ECDEC8A_RS11305, WP_001219242.1, WP_000246138.1, ECDEC8A_RS11300, ECDEC8A_RS05225, WP_001295196.1